iGC535_Phenol (abzuniga22/gem3), a genome-scale metabolic model of Nitrosomonas europaea: subsystems with one or two reactions

1. 2-aceto-2-hydroxybutanoate synthase, EC 2.2.1.6
   2-Oxobutanoate + H+ + Pyruvate => (S)-2-Aceto-2-hydroxybutanoate + CO2  (cytosol)
   Genes: (ALW85_RS06895) and (ALW85_RS06900)
Subsystem: Valine, leucine and isoleucine degradation

1. 4-amino-4-deoxychorismate synthase, EC 2.6.1.85
   Chorismate + L-Glutamine => 4-amino-4-deoxychorismate + L-Glutamate  (cytosol)
   Genes: ALW85_RS00085 and ALW85_RS11225
2. TetrahydrofolateL glutamate gamma ligase  ADP forming, EC 6.3.2.17
   ATP + L-Glutamate + 5,6,7,8-Tetrahydrofolate <=> ADP + H+ + Phosphate + Tetrahydrofolyl Glu 2  (cytosol)
   Genes: ALW85_RS03635
Subsystem: Folate biosynthesis

1. Sulfate adenyltransferase, EC 2.7.7.4
   ATP + GTP + H2O + Sulfate => Adenosine 5'-phosphosulfate + GDP + Phosphate + Diphosphate  (cytosol)
   Genes: (ALW85_RS04480) and (ALW85_RS04485)
2. Adenosine 5'-phosphosulfate reductase;, EC 1.8.4.10
   Adenosine 5'-phosphosulfate + Reduced thioredoxin <=> AMP + 2 H+ + Sulfite + Oxidized thioredoxin  (cytosol)
   Genes: ALW85_RS04475
Subsystem: Sulfur Metabolism

1. Precorrin-6Y C5,15-methyltransferase (decarboxylating), EC 2.1.1.132
   2 S-Adenosyl-L-methionine + Cobalt-dihydro-precorrin 6 => 2 S-Adenosyl-L-homocysteine + CO2 + Cobalt-precorrin 8 + H+  (cytosol)
2. Oxygen Independent coproporphyrinogen-III oxidase
   2 S-Adenosyl-L-methionine + Coproporphyrinogen III + 2 Ferredoxin (oxidized form 4:2) + 2 NADPH => 2 CO2 + 2 5'-Deoxyadenosine + 2 Ferredoxin (reduced form 4:2) + 2 H+ + 2 L-Methionine + 2 NADP+ + Protoporphyrinogen IX  (cytosol)
   Genes: ALW85_RS01470
Subsystem: Porphyrin and chlorophyll metabolism

1. Diaminohydroxyphosphoribosylaminopyrimidine deaminase
   2 5 Diamino 6 hydroxy 4 5 phosphoribosylamino pyrimidine + H+ + H2O => 5-Amino-6-(5'-phosphoribosylamino)uracil + Ammonium  (cytosol)
   Genes: ALW85_RS04145
Subsystem: Riboflavin Metabolism

1. Fatty acid  CoA ligase  hexadecanoate, EC 6.2.1.3
   ATP + CoA + Hexadecanoate (n-C16:0) <=> AMP + Palmitoyl-CoA (n-C16:0CoA) + Diphosphate  (cytosol)
   Genes: (ALW85_RS05840) or (ALW85_RS12250) or (ALW85_RS11680) or (ALW85_RS08090)
2. Fatty acid  CoA ligase  octadecanoate, EC 6.2.1.3
   ATP + CoA + Octadecanoate (n-C18:0) <=> AMP + Diphosphate + Stearoyl-CoA (n-C18:0CoA)  (cytosol)
   Genes: (ALW85_RS05840) or (ALW85_RS12250) or (ALW85_RS11680) or (ALW85_RS08090)
Subsystem: Fatty Acid Metabolism

1. Glycerol-3-phosphate cytidylyltransferase, EC 2.7.7.39
   CTP + Glycerol 3-phosphate + H+ => CDPglycerol + Diphosphate  (cytosol)
2. Glycerol techoic acid synthesis (D-ala, n=25)
   25 D-Alanine + 25 ATP + 25 CDPglycerol + UDP-N-acetyl-D-mannosamine => 25 AMP + 25 CMP + 26 H+ + 25 Diphosphate + Glycerol teichoic acid (n=25), unlinked, D-ala (specific CL) + UDP  (cytosol)
Subsystem: Teichoic acid biosynthesis

1. HCO3 equilibration reaction, EC 4.2.1.1
   CO2 + H2O <=> Bicarbonate + H+  (cytosol)
   Genes: ((ALW85_RS03185) and (ALW85_RS10025)) or (ALW85_RS06265)
Subsystem: Other

1. Ferredoxin NADPH linked hydrogenase
   Ferredoxin (oxidized form 4:2) + 2 Hydrogen + NADP+ <=> Ferredoxin (reduced form 4:2) + 3 H+ + NADPH  (cytosol)
   Genes: ALW85_RS04490
2. Ferredoxin NADH linked hydrogenase
   Ferredoxin (reduced form 4:2) + 3 H+ + NADH => Ferredoxin (oxidized form 4:2) + 2 Hydrogen + NAD+  (cytosol)
   Genes: (ALW85_RS11230) and (ALW85_RS12015) Closed in the default model.
Subsystem: Energy Metabolism

1. Lacaldehyde reductase (S-propane-1,2-diol forming), EC 1.1.1.77
   H+ + L-Lactaldehyde + NADH <=> (S)-Propane-1,2-diol + NAD+  (cytosol)
   Genes: ALW85_RS03255
2. Mannose-1-phosphate guanylyltransferase (GDP), EC 2.7.7.22
   GDP + H+ + D-Mannose 1-phosphate => GDP-D-mannose + Phosphate  (cytosol)
   Genes: ALW85_RS11755
Subsystem: Fructose and Mannose Metabolism

1. Phosphoserine phosphatase (L-serine), EC 3.1.3.3
   H2O + O-Phospho-L-serine => Phosphate + L-Serine  (cytosol)
   Genes: (ALW85_RS02320) or (ALW85_RS00535)
Subsystem: Glycine and Serine Metabolism

1. Alpha-ribazole 5-phosphate phosphatase, EC 3.1.3.73
   N1-(5-Phospho-alpha-D-ribosyl)-5,6-dimethylbenzimidazole + H2O => Phosphate + N1-(alpha-D-ribosyl)-5,6-dimethylbenzimidazole  (cytosol)
Subsystem: Porphyrin and Chlorophyll Metabolism

1. Selenophosphate synthase, EC 2.7.9.3
   ATP + H2O + Selenide => AMP + Phosphate + Selenophosphate  (cytosol)
   Genes: ALW85_RS03835
Subsystem: Selenocompound metabolism

1. Thiamine-phosphate diphosphorylase, EC 2.5.1.3
   2-Methyl-4-amino-5-hydroxymethylpyrimidine diphosphate + 4-Methyl-5-(2-phosphoethyl)-thiazole + H+ => Diphosphate + Thiamin monophosphate  (cytosol)
   Genes: ALW85_RS07455
Subsystem: Thiamine Metabolism

1. Undecaprenyl diphosphate synthase, EC 2.5.1, 2.5.1.31, 2.5.1.
   Farnesyl diphosphate + 8 Isopentenyl diphosphate => 8 Diphosphate + Undecaprenyl diphosphate  (cytosol)
   Genes: ALW85_RS08920
Subsystem: Terpenoid backbone biosynthesis

1. Acetyl-CoA synthetase, EC 6.2.1.1
   Acetate + ATP + CoA => Acetyl-CoA + AMP + Diphosphate  (cytosol)
   Genes: ALW85_RS12210
   Note: Reaction included by getModelFromHomology
2. Alcohol dehydrogenase (ethanol), EC 1.1.1.1, 1.1.1.71
   NAD+ + Ethanol <=> Acetaldehyde + H+ + NADH  (cytosol)
   Genes: ALW85_RS04295
   Note: Reaction included by getModelFromHomology
Subsystem: Pyruvate Metabolism

1. Hydroxyacylglutathione hydrolase, EC 3.1.2.6
   H2O + (R)-S-Lactoylglutathione => H+ + D-Lactate + Reduced glutathione  (cytosol)
   Genes: ALW85_RS00730
   Note: Reaction included by getModelFromHomology
Subsystem: Methylglyoxal Metabolism

1. Leucine transaminase (irreversible), EC 2.6.1.42, 2.6.1.6, 2.6.1.67
   4-Methyl-2-oxopentanoate + L-Glutamate => 2-Oxoglutarate + L-Leucine  (cytosol)
   Genes: ALW85_RS09855
   Note: Reaction included by getModelFromHomology
Subsystem: Valine, Leucine, and Isoleucine Metabolism

1. L-methionine-S-oxide reductase, EC 1.8.4.13, 1.8.4.14
   Reduced thioredoxin + L-Methionine Sulfoxide => H2O + L-Methionine + Oxidized thioredoxin  (cytosol)
   Genes: ALW85_RS05390 and ALW85_RS08855
   Note: Reaction included by getModelFromHomology
2. L-methionine-R-sulfoxide reductase, EC 1.8.4.14
   Reduced thioredoxin + L-methionine-R-sulfoxide => H2O + L-Methionine + Oxidized thioredoxin  (cytosol)
   Genes: ALW85_RS05390 and ALW85_RS08855
   Note: Reaction included by getModelFromHomology
Subsystem: Methionine Metabolism

1. Iron transporter
   Iron [exit] <=> Iron [periplasm]
   Genes: ALW85_RS03760 or ALW85_RS09295
   Note: Reaction included by getModelFromHomology
2. Iron transporter
   Iron [periplasm] <=> Iron [cytosol]
   Genes: ALW85_RS03760 or ALW85_RS09295
   Note: Reaction included by getModelFromHomology
Subsystem: iron metabolism

1. Glyoxalase I; Ni-dependent, EC 4.4.1.5
   (R)-S-Lactoylglutathione <=> Reduced glutathione + Methylglyoxal  (cytosol)
   Genes: ALW85_RS07470
   Note: Reaction included by getModelFromHomology
Subsystem: pyruvate metabolism

1. Pyrodoxine-5-phosphate synthase a
   NAD+ + O-Phospho-4-hydroxy-L-threonine => H+ + NADH + 2-Amino-3-oxo-4-phosphonooxybutyrate  (cytosol)
   Genes: ALW85_RS04615
Subsystem: Vitamin B6 metabolism

1. ADENOSYL HOMOCYSTEINASE
   S-Adenosyl-L-homocysteine + H2O => L-Homocysteine + Adenosine  (cytosol)
   Genes: ALW85_RS03455
Subsystem: Cysteine and methionine metabolism

1. D Fructose 1 phosphate D glyceraldehyde 3 phosphate lyase, EC 4.1.2.13
   D-Fructose 1-phosphate <=> Dihydroxyacetone phosphate + D-Glyceraldehyde  (cytosol)
   Genes: ALW85_RS01710
Subsystem: Fructose and mannose metabolism

1. Methane Transport(extracellular via diffusion)
   Methane [exit] <=> Methane [periplasm]
2. Benzaldehyde transport via diffusion (Extra-organism to periplasm)
   Benzaldehyde [periplasm] <=> Benzaldehyde [exit]
   Genes: ALW85_RS13290 or ALW85_RS05345
Subsystem: Transport, Outer Membrane

1. Methane oxidation
   O2 [periplasm] + Ubiquinol-8 [cytosol] + Methane [periplasm] => H2O [periplasm] + Ubiquinone-8 [cytosol] + Methanol [periplasm]
   Genes: (ALW85_RS04935) and (ALW85_RS04940) and (ALW85_RS04945) and (ALW85_RS10745) and (ALW85_RS10750) and (ALW85_RS10755)
Subsystem: Methane metabolism

1. Benzene transport via diffusion extracellular to periplasm
   Benzene [exit] <=> Benzene [periplasm]
2. Hydroquinone transport via diffusion (extra-organism to periplasm)
   Hydroquinone [periplasm] <=> Hydroquinone [exit]
Subsystem: Transport Outer Membrane Porin

1. Dissimilatory nitrite reductase (NO-forming)
   2 H+ + nitrite + Cytochrome c552 reduced => H2O + Nitric oxide + Cytochrome c552 oxidized  (periplasm)
   Genes: ALW85_RS04840
2. Nitric Oxide Reductase
   2 H+ + 2 Nitric oxide + 2 Cytochrome c552 reduced => H2O + Nitrous oxide + 2 Cytochrome c552 oxidized  (periplasm)
   Genes: (ALW85_RS10425) and (ALW85_RS10430)
Subsystem: Nitrogen Metabolism

1. Alanine glyoxylate aminotransferase  irreversible, EC 2.6.1.44
   L-Alanine + Glyoxylate => Glycine + Pyruvate  (cytosol)
   Genes: ALW85_RS00190
Subsystem: Photorespiration/Glyoxylate Degredation